One subsystem of A_putredinis (behzadk/ParaGEM), a genome-scale metabolic model of an organism or community that the file does not name: 4 reactions and 1 gene.
The model file names no subsystems; reactions are grouped by the subsystem or pathway that their identifiers have in BiGG, VMH, KEGG or MetaCyc, so a group may be only a fragment of its pathway.

reaction | equation | compartment | EC | gene rule | PMID
Benzoylsuccinyl-CoA thiolase | CoA + 4 H+ + O-Succinylbenzoyl-CoA <=> Succinyl-CoA + Benzoyl-CoA | cytosol | - | - | -
Succinyl:benzoate CoA transferase | 4 H+ + Succinyl-CoA + Benzoate <=> Succinate + Benzoyl-CoA | cytosol | - | EDS04165_1 | -
Succinyl:4-hydroxybenzoate CoA transferase | 4-Hydroxybenzoate + Succinyl-CoA <=> Succinate + 4 hydroxybenoyl CoA | cytosol | - | EDS04165_1 | -
4-hydroxybenzoylCoA reducatse | 6 H+ + 4 hydroxybenoyl CoA + Ferredoxin (reduced form 4:2) => H2O + Benzoyl-CoA + Ferredoxin (oxidized form 4:2) | cytosol | - | - | -

Subsystem: Aromatic Compound degradation